One subsystem of Path2Models BMID000000141620, a genome-scale metabolic model of Streptococcus equi subsp. zooepidemicus: 15 reactions and 12 genes.
The model assigns no subsystems; reactions are grouped by the KEGG pathway of their KEGG reaction, so a group may be only a fragment of its pathway. Arrows are two-way because the pipeline did not curate directions.

1. pyruvate:thiamin diphosphate acetaldehydetransferase (decarboxylating), EC 1.2.4.1, 2.2.1.6, 4.1.1.1
   H(+) + H(+) + pyruvate + Thiamine diphosphate <=> CO(2) + 2-Hydroxyethyl-ThPP  (intracellular)
   Genes: SZO_07390 or SZO_07400 or SZO_07410 or SZO_07420

2. R03270, EC 1.2.4.1
   H(+) + [Dihydrolipoyllysine-residue acetyltransferase] S-acetyldihydrolipoyllysine + Thiamine diphosphate <=> 2-Hydroxyethyl-ThPP + Enzyme N6-(lipoyl)lysine  (intracellular)
   Genes: SZO_07390 or SZO_07400 or SZO_07410 or SZO_07420

3. enzyme N6-(dihydrolipoyl)lysine:NAD+ oxidoreductase, EC 1.8.1.4
   H(+) + NADH(2-) + Enzyme N6-(lipoyl)lysine <=> dihydrolipoylprotein + NAD(+)  (intracellular)
   Genes: SZO_07420 or SZO_07390 or SZO_07400 or SZO_07410

4. acetyl-CoA:enzyme N6-(dihydrolipoyl)lysine S-acetyltransferase, EC 2.3.1.12
   dihydrolipoylprotein + acetyl-CoA(4-) <=> CoA + [Dihydrolipoyllysine-residue acetyltransferase] S-acetyldihydrolipoyllysine  (intracellular)
   Genes: SZO_07410 or SZO_07390 or SZO_07400 or SZO_07420

5. succinyl-CoA:enzyme N6-(dihydrolipoyl)lysine S-succinyltransferase, EC 2.3.1.61
   dihydrolipoylprotein + succinyl-CoA(5-) <=> CoA + [Dihydrolipoyllysine-residue succinyltransferase] S-succinyldihydrolipoyllysine  (intracellular)
   Genes: SZO_07420

6. R03316, EC 1.2.4.2
   [Dihydrolipoyllysine-residue succinyltransferase] S-succinyldihydrolipoyllysine + Thiamine diphosphate <=> 3-Carboxy-1-hydroxypropyl-ThPP + Enzyme N6-(lipoyl)lysine  (intracellular)
   Genes: SZO_07420

7. R00621, EC 1.2.4.2
   2 H(+) + 2-oxoglutarate + Thiamine diphosphate <=> CO(2) + 3-Carboxy-1-hydroxypropyl-ThPP  (intracellular)
   Genes: SZO_07420

8. pyruvate:ferredoxin 2-oxidoreductase (CoA-acetylating), EC 1.2.7.-, 1.2.7.1
   H(+) + CO(2) + reduced ferredoxin + acetyl-CoA(4-) <=> CoA + oxidized ferredoxin + pyruvate  (intracellular)
   Genes: SZO_07390 or SZO_07400 or SZO_07410 or SZO_07420 or SZO_16510 or SZO_18170

9. 2-oxoglutarate:ferredoxin oxidoreductase (decarboxylating), EC 1.2.7.3
   2 H(+) + CO(2) + 2 reduced ferredoxin + succinyl-CoA(5-) <=> CoA + 2 oxidized ferredoxin + 2-oxoglutarate  (intracellular)
   Genes: SZO_07420

10. Pyruvate:carbon-dioxide ligase (ADP-forming), EC 6.4.1.1
   pyruvate + ATP + bicarbonate <=> H(+) + oxaloacetate + ADP + phosphate  (intracellular)
   Genes: SZO_09720 or SZO_09780

11. ATP:oxaloacetate carboxy-lyase (transphosphorylating;phosphoenolpyruvate-forming), EC 4.1.1.49
   CO(2) + ADP + phosphoenolpyruvate <=> ATP + oxaloacetate  (intracellular)
   Genes: SZO_12420

12. GTP:oxaloacetate carboxy-lyase (adding GTP;phosphoenolpyruvate-forming), EC 4.1.1.32
   H(+) + oxaloacetate + GTP <=> CO(2) + GDP(2-) + phosphoenolpyruvate  (intracellular)
   Genes: SZO_12420

13. ITP:oxaloacetate carboxy-lyase (adding ITP; phosphoenolpyruvate-forming), EC 4.1.1.32, 4.1.1.49
   H(+) + CO(2) + phosphoenolpyruvate + IDP <=> ITP(3-) + oxaloacetate  (intracellular)
   Genes: SZO_12420

14. acetyl-CoA:oxaloacetate C-acetyltransferase (thioester-hydrolysing), EC 2.3.3.1, 2.3.3.3, 4.1.3.7
   H2O + acetyl-CoA(4-) + oxaloacetate <=> H(+) + CoA + citrate  (intracellular)
   Genes: SZO_09740 or SZO_09750 or SZO_09760

15. acetyl-CoA:oxaloacetate C-acetyltransferase [(pro-S)-carboxymethyl-forming, ADP-phosphorylating], EC 2.3.3.8, 4.1.3.6
   CoA + citrate + ATP <=> acetyl-CoA(4-) + oxaloacetate + ADP + phosphate  (intracellular)
   Genes: SZO_09740 or SZO_09750 or SZO_09760

Subsystem: Citrate cycle (TCA cycle)